Fatty acid synthesis in Staphylococcus intermedius
Subsystem of Staphylococcus_intermedius_ATCC_27335 (opencobra/cobratoolbox), a genome-scale metabolic model of Staphylococcus intermedius. It holds 91 reactions and 4 genes.

reaction | equation | compartment | EC | gene rule | PMID
3OAS10M11: 10-methyl-undecanoyl-ACPmalonyl-[acyl-carrier-protein] C-acyltransferase (decarboxylating) | proton + Malonyl-[acyl-carrier protein] + 10-methyl-undecanoyl-ACP → acyl carrier protein + carbon dioxide + 12-methyl-3-oxo-tridecanoyl-ACP | cytosol | - | g.31991.CDS.11 and g.31991.CDS.92 | -
3OAR12M13: 12-methyl-3-oxo-tridecanoyl-ACPNADP+ oxidoreductase | proton + Nicotinamide adenine dinucleotide phosphate - reduced + 12-methyl-3-oxo-tridecanoyl-ACP ⇌ Nicotinamide adenine dinucleotide phosphate + 12-methyl-3-hydroxy-tridecanoyl-ACP | cytosol | - | g.31991.CDS.173 or g.31991.CDS.320 | -
AACPS6: acyl-[acyl-carrier-protein] synthetase  (n-C18:0) | ATP + acyl carrier protein + octadecanoate (n-C18:0) → AMP + Diphosphate + Octadecanoyl-ACP (n-C18:0ACP) | cytosol | 6.2.1.20 | - | -
AACPS7: acyl-[acyl-carrier-protein] synthetase  (n-C12:0) | ATP + acyl carrier protein + laurate → Dodecanoyl-ACP (n-C12:0ACP) + AMP + Diphosphate | cytosol | 6.2.1. | - | -
3OAS140: 3-oxoacyl-[acyl-carrier-protein] synthase (n-C14:0) | proton + Malonyl-[acyl-carrier protein] + Dodecanoyl-ACP (n-C12:0ACP) → acyl carrier protein + carbon dioxide + 3-Oxotetradecanoyl-[acyl-carrier protein] | cytosol | 2.3.1.86 | g.31991.CDS.11 and g.31991.CDS.92 | -
3OAR140: 3-oxoacyl-[acyl-carrier-protein] reductase (n-C14:0) | proton + Nicotinamide adenine dinucleotide phosphate - reduced + 3-Oxotetradecanoyl-[acyl-carrier protein] ⇌ Nicotinamide adenine dinucleotide phosphate + (R)-3-Hydroxytetradecanoyl-[acyl-carrier protein] | cytosol | 1.1.1.100, 2.3.1.-, 2.3.1.85 | g.31991.CDS.173 or g.31991.CDS.320 | -
3OAS12M13: 12-methyl-tridecanoyl-ACPmalonyl-[acyl-carrier-protein] C-acyltransferase (decarboxylating) | proton + Malonyl-[acyl-carrier protein] + 12-methyl-tridecanoyl-ACP → acyl carrier protein + carbon dioxide + 14-methyl-3-oxo-pentadecanoyl-ACP | cytosol | - | g.31991.CDS.11 and g.31991.CDS.92 | -
3OAR14M15: 14-methyl-3-oxo-pentadecanoyl-ACPNADP+ oxidoreductase | proton + Nicotinamide adenine dinucleotide phosphate - reduced + 14-methyl-3-oxo-pentadecanoyl-ACP ⇌ Nicotinamide adenine dinucleotide phosphate + 14-methyl-3-hydroxy-pentadecanoyl-ACP | cytosol | - | g.31991.CDS.173 or g.31991.CDS.320 | -
3OAS2M3: 2-methylpropionyl-ACPmalonyl-[acyl-carrier-protein] C-acyltransferase (decarboxylating) | proton + Malonyl-[acyl-carrier protein] + 2-methylpropionyl-ACP,isobutyryl-ACP → acyl carrier protein + carbon dioxide + 4-methyl-3-oxo-pentanoyl-ACP | cytosol | - | g.31991.CDS.92 and g.31991.CDS.11 | -
3OAR4M5: 4-methyl-3-oxo-pentanoyl-ACPNADP+ oxidoreductase | proton + Nicotinamide adenine dinucleotide phosphate - reduced + 4-methyl-3-oxo-pentanoyl-ACP ⇌ Nicotinamide adenine dinucleotide phosphate + 4-methyl-3-hydroxy-pentanoyl-ACP | cytosol | - | g.31991.CDS.320 or g.31991.CDS.173 | -
3OAS3M4: 3-methylbutanoyl-ACPmalonyl-[acyl-carrier-protein] C-acyltransferase (decarboxylating) | proton + Malonyl-[acyl-carrier protein] + 3-methylbutanoyl-ACP,isovaleryl-ACP → acyl carrier protein + carbon dioxide + 5-methyl-3-oxo-hexanoyl-ACP | cytosol | - | g.31991.CDS.11 and g.31991.CDS.92 | -
3OAR5M6: 5-methyl-3-oxo-hexanoyl-ACPNADP+ oxidoreductase | proton + Nicotinamide adenine dinucleotide phosphate - reduced + 5-methyl-3-oxo-hexanoyl-ACP ⇌ 5-methyl-3-hydroxy-hexanoyl-ACP + Nicotinamide adenine dinucleotide phosphate | cytosol | - | g.31991.CDS.320 or g.31991.CDS.173 | -
3HAD5M6: 5-methyl-3-hydroxy-hexanoyl-ACP hydro-lyase | 5-methyl-3-hydroxy-hexanoyl-ACP → Water + 5-methyl-trans-hex-2-enoyl-ACP | cytosol | - | unknown gene | -
EAR5M6: 5mthex2eACP[c][e]:nad[c]P+ oxidoreductase (A-specific) | proton + 5-methyl-trans-hex-2-enoyl-ACP + Nicotinamide adenine dinucleotide phosphate - reduced → Nicotinamide adenine dinucleotide phosphate + 5-methyl-hexanoyl-ACP | cytosol | - | unknown gene | -
3OAS5M6: 5-methyl-hexanoyl-ACPmalonyl-[acyl-carrier-protein] C-acyltransferase (decarboxylating) | proton + Malonyl-[acyl-carrier protein] + 5-methyl-hexanoyl-ACP → acyl carrier protein + carbon dioxide + 7-methyl-3-oxo-octanoyl-ACP | cytosol | - | g.31991.CDS.92 and g.31991.CDS.11 | -
3OAR7M8: 7-methyl-3-oxo-octanoyl-ACPNADP+ oxidoreductase | proton + Nicotinamide adenine dinucleotide phosphate - reduced + 7-methyl-3-oxo-octanoyl-ACP ⇌ 7-methyl-3-hydroxy-octanoyl-ACP + Nicotinamide adenine dinucleotide phosphate | cytosol | - | g.31991.CDS.320 or g.31991.CDS.173 | -
3HAD7M8: 7-methyl-3-hydroxy-octanoyl-ACP hydro-lyase | 7-methyl-3-hydroxy-octanoyl-ACP → Water + 7-methyl-trans-oct-2-enoyl-ACP | cytosol | - | unknown gene | -
EAR7M8: 7mtoct2eACP[c][e]:nad[c]P+ oxidoreductase (A-specific) | proton + 7-methyl-trans-oct-2-enoyl-ACP + Nicotinamide adenine dinucleotide phosphate - reduced → Nicotinamide adenine dinucleotide phosphate + 7-methyl-octanoyl-ACP | cytosol | - | unknown gene | -
3OAS7M8: 7-methyl-octanoyl-ACPmalonyl-[acyl-carrier-protein] C-acyltransferase (decarboxylating) | proton + Malonyl-[acyl-carrier protein] + 7-methyl-octanoyl-ACP → acyl carrier protein + carbon dioxide + 9-methyl-3-oxo-decanoyl-ACP | cytosol | - | g.31991.CDS.92 and g.31991.CDS.11 | -
3OAR9M10: 9-methyl-3-oxo-decanoyl-ACPNADP+ oxidoreductase | proton + Nicotinamide adenine dinucleotide phosphate - reduced + 9-methyl-3-oxo-decanoyl-ACP ⇌ 9-methyl-3-hydroxy-decanoyl-ACP + Nicotinamide adenine dinucleotide phosphate | cytosol | - | g.31991.CDS.320 or g.31991.CDS.173 | -
3HAD9M10: 9-methyl-3-hydroxy-decanoyl-ACP hydro-lyase | 9-methyl-3-hydroxy-decanoyl-ACP → Water + 9-methyl-trans-dec-2-enoyl-ACP | cytosol | - | unknown gene | -
EAR9M10: 9mtdec2eACP[c][e]:nad[c]P+ oxidoreductase (A-specific | proton + 9-methyl-trans-dec-2-enoyl-ACP + Nicotinamide adenine dinucleotide phosphate - reduced → Nicotinamide adenine dinucleotide phosphate + 9-methyl-decanoyl-ACP | cytosol | - | unknown gene | -
3OAS9M10: 9-methyl-decanoyl-ACPmalonyl-[acyl-carrier-protein] C-acyltransferase (decarboxylating) | proton + Malonyl-[acyl-carrier protein] + 9-methyl-decanoyl-ACP → acyl carrier protein + carbon dioxide + 11-methyl-3-oxo-dodecanoyl-ACP | cytosol | - | g.31991.CDS.92 and g.31991.CDS.11 | -
3OAR11M12: 11-methyl-3-oxo-dodecanoyl-ACPNADP+ oxidoreductase | proton + Nicotinamide adenine dinucleotide phosphate - reduced + 11-methyl-3-oxo-dodecanoyl-ACP ⇌ 11-methyl-3-hydroxy-dodecanoyl-ACP + Nicotinamide adenine dinucleotide phosphate | cytosol | - | g.31991.CDS.173 or g.31991.CDS.320 | -
3HAD11M12: 11-methyl-3-hydroxy-dodecanoyl-ACP hydro-lyase | 11-methyl-3-hydroxy-dodecanoyl-ACP → Water + 11-methyl-trans-dodec-2-enoyl-ACP | cytosol | - | unknown gene | -
EAR11M12: 11mtddec2eACP[c][e]:nad[c]P+ oxidoreductase (A-specific) | proton + 11-methyl-trans-dodec-2-enoyl-ACP + Nicotinamide adenine dinucleotide phosphate - reduced → Nicotinamide adenine dinucleotide phosphate + 11-methyl-dodecanoyl-ACP | cytosol | - | unknown gene | -
3OAS11M12: 11-methyl-dodecanoyl-ACPmalonyl-[acyl-carrier-protein] C-acyltransferase (decarboxylating) | proton + Malonyl-[acyl-carrier protein] + 11-methyl-dodecanoyl-ACP → acyl carrier protein + carbon dioxide + 13-methyl-3-oxo-tetra-decanoyl-ACP | cytosol | - | g.31991.CDS.92 and g.31991.CDS.11 | -
3OAR13M14: 13-methyl-3-oxo-tetra-decanoyl-ACPNADP+ oxidoreductase | proton + Nicotinamide adenine dinucleotide phosphate - reduced + 13-methyl-3-oxo-tetra-decanoyl-ACP ⇌ 13-methyl-3-hydroxy-tetra-decanoyl-ACP + Nicotinamide adenine dinucleotide phosphate | cytosol | - | g.31991.CDS.320 or g.31991.CDS.173 | -
3HAD13M14: 13-methyl-3-hydroxy-tetra-decanoyl-ACP hydro-lyase | 13-methyl-3-hydroxy-tetra-decanoyl-ACP → Water + 13-methyl-trans-tetra-dec-2-enoyl-ACP | cytosol | - | unknown gene | -
EAR13M14: 13mtmrs2eACP[c][e]:nad[c]P+ oxidoreductase (A-specific) | proton + 13-methyl-trans-tetra-dec-2-enoyl-ACP + Nicotinamide adenine dinucleotide phosphate - reduced → Nicotinamide adenine dinucleotide phosphate + 13-methyl-tetra-decanoyl-ACP | cytosol | - | unknown gene | -
3OAS13M14: 13-methyl-tetra-decanoyl-ACPmalonyl-[acyl-carrier-protein] C-acyltransferase (decarboxylating) | proton + Malonyl-[acyl-carrier protein] + 13-methyl-tetra-decanoyl-ACP → acyl carrier protein + carbon dioxide + 15-methyl-3-oxo-hexa-decanoyl-ACP | cytosol | - | g.31991.CDS.11 and g.31991.CDS.92 | -
3OAR15M16: 15-methyl-3-oxo-hexa-decanoyl-ACPNADP+ oxidoreductase | proton + Nicotinamide adenine dinucleotide phosphate - reduced + 15-methyl-3-oxo-hexa-decanoyl-ACP ⇌ 15-methyl-3-hydroxy-hexa-decanoyl-ACP + Nicotinamide adenine dinucleotide phosphate | cytosol | - | g.31991.CDS.173 or g.31991.CDS.320 | -
3HAD15M16: 15-methyl-3-hydroxy-hexa-decanoyl-ACP hydro-lyase | 15-methyl-3-hydroxy-hexa-decanoyl-ACP → Water + 15-methyl-trans-hexa-dec-2-enoyl-ACP | cytosol | - | unknown gene | -
EAR15M16: 15mtpalm2eACP[c][e]:nad[c]P+ oxidoreductase (A-specific) | proton + 15-methyl-trans-hexa-dec-2-enoyl-ACP + Nicotinamide adenine dinucleotide phosphate - reduced → Nicotinamide adenine dinucleotide phosphate + 15-methyl-hexa-decanoyl-ACP | cytosol | - | unknown gene | -
3OAS4M3O6: 4-methyl-3-oxo-hexanoyl-ACPmalonyl-[acyl-carrier-protein] C-acyltransferase (decarboxylating) | proton + 2-methylbutanoyl-ACP,2-methylbutyryl-ACP + Malonyl-[acyl-carrier protein] → acyl carrier protein + carbon dioxide + 4-methyl-3-oxo-hexanoyl-ACP | cytosol | - | g.31991.CDS.11 and g.31991.CDS.92 | -
3OAR4M6: 4-methyl-3-oxo-hexanoyl-ACPNADP+ oxidoreductase | proton + Nicotinamide adenine dinucleotide phosphate - reduced + 4-methyl-3-oxo-hexanoyl-ACP ⇌ 4-methyl-3-hydroxy-hexanoyl-ACP + Nicotinamide adenine dinucleotide phosphate | cytosol | - | g.31991.CDS.320 or g.31991.CDS.173 | -
3HAD4M6: 4-methyl-3-hydroxy-hexanoyl-ACP hydro-lyase | 4-methyl-3-hydroxy-hexanoyl-ACP → Water + 4-methyl-trans-hex-2-enoyl-ACP | cytosol | - | unknown gene | -
EAR4M6: 4mthex2eACP[c][e]:nad[c]P+ oxidoreductase (A-specific) | proton + 4-methyl-trans-hex-2-enoyl-ACP + Nicotinamide adenine dinucleotide phosphate - reduced → Nicotinamide adenine dinucleotide phosphate + 4-methyl-hexanoyl-ACP | cytosol | - | unknown gene | -
3OAS4M6: 4-methyl-hexanoyl-ACPmalonyl-[acyl-carrier-protein] C-acyltransferase (decarboxylating) | proton + Malonyl-[acyl-carrier protein] + 4-methyl-hexanoyl-ACP → acyl carrier protein + carbon dioxide + 6-methyl-3-oxo-octanoyl-ACP | cytosol | - | g.31991.CDS.11 and g.31991.CDS.92 | -
3OAR6M8: 6-methyl-3-oxo-octanoyl-ACPNADP+ oxidoreductase | proton + Nicotinamide adenine dinucleotide phosphate - reduced + 6-methyl-3-oxo-octanoyl-ACP ⇌ 6-methyl-3-hydroxy-octanoyl-ACP + Nicotinamide adenine dinucleotide phosphate | cytosol | - | g.31991.CDS.173 or g.31991.CDS.320 | -
3HAD6M8: 6-methyl-3-hydroxy-octanoyl-ACP hydro-lyase | 6-methyl-3-hydroxy-octanoyl-ACP → Water + 6-methyl-trans-oct-2-enoyl-ACP | cytosol | - | unknown gene | -
EAR6M8: 6mtoct2eACP[c][e]:nad[c]P+ oxidoreductase (A-specific) | proton + 6-methyl-trans-oct-2-enoyl-ACP + Nicotinamide adenine dinucleotide phosphate - reduced → Nicotinamide adenine dinucleotide phosphate + 6-methyl-octanoyl-ACP | cytosol | - | unknown gene | -
3OAS6M8: 6-methyl-octanoyl-ACPmalonyl-[acyl-carrier-protein] C-acyltransferase (decarboxylating) | proton + Malonyl-[acyl-carrier protein] + 6-methyl-octanoyl-ACP → acyl carrier protein + carbon dioxide + 8-methyl-3-oxo-decanoyl-ACP | cytosol | - | g.31991.CDS.92 and g.31991.CDS.11 | -
3OAR8M10: 8-methyl-3-oxo-decanoyl-ACPNADP+ oxidoreductase | proton + Nicotinamide adenine dinucleotide phosphate - reduced + 8-methyl-3-oxo-decanoyl-ACP ⇌ 8-methyl-3-hydroxy-decanoyl-ACP + Nicotinamide adenine dinucleotide phosphate | cytosol | - | g.31991.CDS.173 or g.31991.CDS.320 | -
3HAD8M10: 8-methyl-3-hydroxy-decanoyl-ACP hydro-lyase | 8-methyl-3-hydroxy-decanoyl-ACP → Water + 8-methyl-trans-dec-2-enoyl-ACP | cytosol | - | unknown gene | -
EAR8M10: 8mtdec2eACP[c][e]:nad[c]P+ oxidoreductase (A-specific) | proton + 8-methyl-trans-dec-2-enoyl-ACP + Nicotinamide adenine dinucleotide phosphate - reduced → Nicotinamide adenine dinucleotide phosphate + 8-methyl-decanoyl-ACP | cytosol | - | unknown gene | -
3OAS8M10: 8-methyl-decanoyl-ACPmalonyl-[acyl-carrier-protein] C-acyltransferase (decarboxylating) | proton + Malonyl-[acyl-carrier protein] + 8-methyl-decanoyl-ACP → acyl carrier protein + carbon dioxide + 10-methyl-3-oxo-dodecanoyl-ACP | cytosol | - | g.31991.CDS.92 and g.31991.CDS.11 | -
3OAR10M12: 10-methyl-3-oxo-dodecanoyl-ACPNADP+ oxidoreductase | proton + Nicotinamide adenine dinucleotide phosphate - reduced + 10-methyl-3-oxo-dodecanoyl-ACP ⇌ 10-methyl-3-hydroxy-dodecanoyl-ACP + Nicotinamide adenine dinucleotide phosphate | cytosol | - | g.31991.CDS.320 or g.31991.CDS.173 | -
3HAD10M12: 10-methyl-3-hydroxy-dodecanoyl-ACP hydro-lyase | 10-methyl-3-hydroxy-dodecanoyl-ACP → Water + 10-methyl-trans-dodec-2-enoyl-ACP | cytosol | - | unknown gene | -
EAR10M12: 10mtddec2eACP[c][e]:nad[c]P+ oxidoreductase (A-specific) | proton + 10-methyl-trans-dodec-2-enoyl-ACP + Nicotinamide adenine dinucleotide phosphate - reduced → Nicotinamide adenine dinucleotide phosphate + 10-methyl-dodecanoyl-ACP | cytosol | - | unknown gene | -
3OAS10M12: 10-methyl-dodecanoyl-ACPmalonyl-[acyl-carrier-protein] C-acyltransferase (decarboxylating) | proton + Malonyl-[acyl-carrier protein] + 10-methyl-dodecanoyl-ACP → acyl carrier protein + carbon dioxide + 12-methyl-3-oxo-tetra-decanoyl-ACP | cytosol | - | g.31991.CDS.92 and g.31991.CDS.11 | -
3OAR12M14: 12-methyl-3-oxo-tetra-decanoyl-ACPNADP+ oxidoreductase | proton + Nicotinamide adenine dinucleotide phosphate - reduced + 12-methyl-3-oxo-tetra-decanoyl-ACP ⇌ 12-methyl-3-hydroxy-tetra-decanoyl-ACP + Nicotinamide adenine dinucleotide phosphate | cytosol | - | g.31991.CDS.173 or g.31991.CDS.320 | -
3HAD12M14: 12-methyl-3-hydroxy-tetra-decanoyl-ACP hydro-lyase | 12-methyl-3-hydroxy-tetra-decanoyl-ACP → Water + 12-methyl-trans-tetra-dec-2-enoyl-ACP | cytosol | - | unknown gene | -
EAR12M14: 12mtmrs2eACP[c][e]:nad[c]P+ oxidoreductase (A-specific) | proton + 12-methyl-trans-tetra-dec-2-enoyl-ACP + Nicotinamide adenine dinucleotide phosphate - reduced → Nicotinamide adenine dinucleotide phosphate + 12-methyl-tetra-decanoyl-ACP | cytosol | - | unknown gene | -
3OAS12M14: 12-methyl-tetra-decanoyl-ACPmalonyl-[acyl-carrier-protein] C-acyltransferase (decarboxylating) | proton + Malonyl-[acyl-carrier protein] + 12-methyl-tetra-decanoyl-ACP → acyl carrier protein + carbon dioxide + 14-methyl-3-oxo-hexa-decanoyl-ACP | cytosol | - | g.31991.CDS.11 and g.31991.CDS.92 | -
3OAR14M16: 14-methyl-3-oxo-hexa-decanoyl-ACPNADP+ oxidoreductase | proton + Nicotinamide adenine dinucleotide phosphate - reduced + 14-methyl-3-oxo-hexa-decanoyl-ACP ⇌ 14-methyl-3-hydroxy-hexa-decanoyl-ACP + Nicotinamide adenine dinucleotide phosphate | cytosol | - | g.31991.CDS.320 or g.31991.CDS.173 | -
3HAD14M16: 14-methyl-3-hydroxy-hexa-decanoyl-ACP hydro-lyase | 14-methyl-3-hydroxy-hexa-decanoyl-ACP → Water + 14-methyl-trans-hexa-dec-2-enoyl-ACP | cytosol | - | unknown gene | -
EAR14M16: 14mtpalm2eACP[c][e]:nad[c]P+ oxidoreductase (A-specific) | proton + 14-methyl-trans-hexa-dec-2-enoyl-ACP + Nicotinamide adenine dinucleotide phosphate - reduced → Nicotinamide adenine dinucleotide phosphate + 14-methyl-hexa-decanoyl-ACP | cytosol | - | unknown gene | -
3OAS4M5: 4-methyl-pentanoyl-ACPmalonyl-[acyl-carrier-protein] C-acyltransferase (decarboxylating) | proton + Malonyl-[acyl-carrier protein] + 4-methyl-pentanoyl-ACP → acyl carrier protein + carbon dioxide + 6-methyl-3-oxo-heptanoyl-ACP | cytosol | - | g.31991.CDS.11 and g.31991.CDS.92 | -
3OAR6M7: 6-methyl-3-oxo-heptanoyl-ACPNADP+ oxidoreductase | proton + Nicotinamide adenine dinucleotide phosphate - reduced + 6-methyl-3-oxo-heptanoyl-ACP ⇌ Nicotinamide adenine dinucleotide phosphate + 6-methyl-3-hydroxy-heptanoyl-ACP | cytosol | - | g.31991.CDS.320 or g.31991.CDS.173 | -
3OAS6M7: 6-methyl-heptanoyl-ACPmalonyl-[acyl-carrier-protein] C-acyltransferase (decarboxylating) | proton + Malonyl-[acyl-carrier protein] + 6-methyl-heptanoyl-ACP → acyl carrier protein + carbon dioxide + 8-methyl-3-oxo-nonanoyl-ACP | cytosol | - | g.31991.CDS.11 and g.31991.CDS.92 | -
3OAR8M9: 8-methyl-3-oxo-nonanoyl-ACPNADP+ oxidoreductase | proton + Nicotinamide adenine dinucleotide phosphate - reduced + 8-methyl-3-oxo-nonanoyl-ACP ⇌ Nicotinamide adenine dinucleotide phosphate + 8-methyl-3-hydroxy-nonanoyl-ACP | cytosol | - | g.31991.CDS.320 or g.31991.CDS.173 | -
3OAS8M9: 8-methyl-nonanoyl-ACPmalonyl-[acyl-carrier-protein] C-acyltransferase (decarboxylating) | proton + Malonyl-[acyl-carrier protein] + 8-methyl-nonanoyl-ACP → acyl carrier protein + carbon dioxide + 10-methyl-3-oxo-undecanoyl-ACP | cytosol | - | g.31991.CDS.92 and g.31991.CDS.11 | -
3OAR10M11: 10-methyl-3-oxo-undecanoyl-ACPNADP+ oxidoreductase | proton + Nicotinamide adenine dinucleotide phosphate - reduced + 10-methyl-3-oxo-undecanoyl-ACP ⇌ Nicotinamide adenine dinucleotide phosphate + 10-methyl-3-hydroxy-undecanoyl-ACP | cytosol | - | g.31991.CDS.320 or g.31991.CDS.173 | -
EAR100x: enoyl-[acyl-carrier-protein] reductase (NADH) (n-C10:0) | proton + Nicotinamide adenine dinucleotide - reduced + trans-Dec-2-enoyl-[acyl-carrier protein] → Nicotinamide adenine dinucleotide + Decanoyl-ACP (n-C10:0ACP) | cytosol | 2.3.1.- | - | -
3OAS120: 3-oxoacyl-[acyl-carrier-protein] synthase (n-C12:0) | proton + Malonyl-[acyl-carrier protein] + Decanoyl-ACP (n-C10:0ACP) → acyl carrier protein + carbon dioxide + 3-Oxododecanoyl-[acyl-carrier protein] | cytosol | 2.3.1.86 | g.31991.CDS.92 and g.31991.CDS.11 | -
3OAR120: 3-oxoacyl-[acyl-carrier-protein] reductase (n-C12:0) | proton + Nicotinamide adenine dinucleotide phosphate - reduced + 3-Oxododecanoyl-[acyl-carrier protein] ⇌ Nicotinamide adenine dinucleotide phosphate + (R)-3-Hydroxydodecanoyl-[acyl-carrier protein] | cytosol | 1.1.1.100, 2.3.1.-, 2.3.1.85 | g.31991.CDS.173 or g.31991.CDS.320 | -
EAR120x: enoyl-[acyl-carrier-protein] reductase (NADH) (n-C12:0) | proton + Nicotinamide adenine dinucleotide - reduced + trans-Dodec-2-enoyl-[acyl-carrier protein] → Nicotinamide adenine dinucleotide + Dodecanoyl-ACP (n-C12:0ACP) | cytosol | 2.3.1.- | - | -
EAR121x: enoyl-[acyl-carrier-protein] reductase (NADH) (n-C12:1) | proton + Nicotinamide adenine dinucleotide - reduced + trans-3-cis-5-dodecenoyl-[acyl-carrier protein] → Nicotinamide adenine dinucleotide + cis-dodec-5-enoyl-[acyl-carrier protein] (n-C12:1) | cytosol | 1.3.1.9 | - | -
EAR140x: enoyl-[acyl-carrier-protein] reductase (NADH) (n-C14:0) | proton + Nicotinamide adenine dinucleotide - reduced + trans-Tetradec-2-enoyl-[acyl-carrier protein] → Nicotinamide adenine dinucleotide + Myristoyl-ACP (n-C14:0ACP) | cytosol | 2.3.1.- | - | -
3OAS160: 3-oxoacyl-[acyl-carrier-protein] synthase (n-C16:0) | proton + Malonyl-[acyl-carrier protein] + Myristoyl-ACP (n-C14:0ACP) → acyl carrier protein + carbon dioxide + 3-Oxohexadecanoyl-[acyl-carrier protein] | cytosol | 2.3.1.86 | g.31991.CDS.11 and g.31991.CDS.92 | -
3OAR160: 3-oxoacyl-[acyl-carrier-protein] reductase (n-C16:0) | proton + Nicotinamide adenine dinucleotide phosphate - reduced + 3-Oxohexadecanoyl-[acyl-carrier protein] ⇌ Nicotinamide adenine dinucleotide phosphate + R-3-hydroxypalmitoyl-[acyl-carrier protein] | cytosol | 1.1.1.100, 2.3.1.-, 2.3.1.85 | g.31991.CDS.173 or g.31991.CDS.320 | -
KAS_HP: 3-hydroxy-palmetoyl-ACP synthesis | 2 proton + Nicotinamide adenine dinucleotide phosphate - reduced + Malonyl-[acyl-carrier protein] + Myristoyl-ACP (n-C14:0ACP) → acyl carrier protein + carbon dioxide + Nicotinamide adenine dinucleotide phosphate + R-3-hydroxypalmitoyl-[acyl-carrier protein] | cytosol | - | - | -
EAR141x: enoyl-[acyl-carrier-protein] reductase (NADH) (n-C14:1) | proton + Nicotinamide adenine dinucleotide - reduced + trans-3-cis-7-myristoleoyl-[acyl-carrier protein] → Nicotinamide adenine dinucleotide + cis-tetradec-7-enoyl-[acyl-carrier protein] (n-C14:1) | cytosol | 1.3.1.9 | - | -
EAR160x: enoyl-[acyl-carrier-protein] reductase (NADH) (n-C16:0) | proton + Nicotinamide adenine dinucleotide - reduced + trans-Hexadec-2-enoyl-[acyl-carrier protein] → Nicotinamide adenine dinucleotide + Palmitoyl-ACP (n-C16:0ACP) | cytosol | 1.3.1.9 | - | -
3OAS180: 3-oxoacyl-[acyl-carrier-protein] synthase (n-C18:0) | proton + Malonyl-[acyl-carrier protein] + Palmitoyl-ACP (n-C16:0ACP) → acyl carrier protein + carbon dioxide + 3-Oxooctadecanoyl-[acyl-carrier protein] | cytosol | 2.3.1.41 | g.31991.CDS.92 and g.31991.CDS.11 | -
3OAR180: 3-oxoacyl-[acyl-carrier-protein] reductase (n-C18:0) | proton + Nicotinamide adenine dinucleotide phosphate - reduced + 3-Oxooctadecanoyl-[acyl-carrier protein] ⇌ Nicotinamide adenine dinucleotide phosphate + (R)-3-Hydroxyoctadecanoyl-[acyl-carrier protein] | cytosol | 1.1.1.100 | g.31991.CDS.320 or g.31991.CDS.173 | -
EAR161x: enoyl-[acyl-carrier-protein] reductase (NADH) (n-C16:1) | proton + Nicotinamide adenine dinucleotide - reduced + trans-3-cis-9-palmitoleoyl-[acyl-carrier protein] → Nicotinamide adenine dinucleotide + cis-hexadec-9-enoyl-[acyl-carrier protein] (n-C16:1) | cytosol | 1.3.1.9 | - | -
EAR180x: enoyl-[acyl-carrier-protein] reductase (NADH) (n-C18:0) | proton + Nicotinamide adenine dinucleotide - reduced + trans-octadec-2-enoyl-[acyl-carrier protein] → Nicotinamide adenine dinucleotide + Octadecanoyl-ACP (n-C18:0ACP) | cytosol | 1.3.1.9 | - | -
EAR181x: enoyl-[acyl-carrier-protein] reductase (NADH) (n-C18:1) | proton + Nicotinamide adenine dinucleotide - reduced + trans-3-cis-11-vacceoyl-[acyl-carrier protein] → Nicotinamide adenine dinucleotide + cis-octadec-11-enoyl-[acyl-carrier protein] (n-C18:1) | cytosol | 1.3.1.9 | - | -
EAR40x: enoyl-[acyl-carrier-protein] reductase (NADH) (n-C4:0) | proton + Nicotinamide adenine dinucleotide - reduced + But-2-enoyl-[acyl-carrier protein] → Nicotinamide adenine dinucleotide + Butyryl-ACP (n-C4:0ACP) | cytosol | 2.3.1.- | - | -
3OAS60: 3-oxoacyl-[acyl-carrier-protein] synthase (n-C6:0) | proton + Malonyl-[acyl-carrier protein] + Butyryl-ACP (n-C4:0ACP) → acyl carrier protein + carbon dioxide + 3-Oxohexanoyl-[acyl-carrier protein] | cytosol | 2.3.1.86 | g.31991.CDS.11 and g.31991.CDS.92 | -
3OAR60: 3-oxoacyl-[acyl-carrier-protein] reductase (n-C6:0) | proton + Nicotinamide adenine dinucleotide phosphate - reduced + 3-Oxohexanoyl-[acyl-carrier protein] ⇌ Nicotinamide adenine dinucleotide phosphate + (R)-3-Hydroxyhexanoyl-[acyl-carrier protein] | cytosol | 1.1.1.100, 2.3.1.-, 2.3.1.85 | g.31991.CDS.320 or g.31991.CDS.173 | -
EAR60x: enoyl-[acyl-carrier-protein] reductase (NADH) (n-C6:0) | proton + Nicotinamide adenine dinucleotide - reduced + trans-Hex-2-enoyl-[acyl-carrier protein] → Nicotinamide adenine dinucleotide + Hexanoyl-ACP (n-C6:0ACP) | cytosol | 2.3.1.- | - | -
3OAS80: 3-oxoacyl-[acyl-carrier-protein] synthase (n-C8:0) | proton + Malonyl-[acyl-carrier protein] + Hexanoyl-ACP (n-C6:0ACP) → acyl carrier protein + carbon dioxide + 3-Oxooctanoyl-[acyl-carrier protein] | cytosol | 2.3.1.86 | g.31991.CDS.11 and g.31991.CDS.92 | -
3OAR80: 3-oxoacyl-[acyl-carrier-protein] reductase (n-C8:0) | proton + Nicotinamide adenine dinucleotide phosphate - reduced + 3-Oxooctanoyl-[acyl-carrier protein] ⇌ Nicotinamide adenine dinucleotide phosphate + (R)-3-Hydroxyoctanoyl-[acyl-carrier protein] | cytosol | 1.1.1.100, 2.3.1.-, 2.3.1.85 | g.31991.CDS.320 or g.31991.CDS.173 | -
EAR80x: enoyl-[acyl-carrier-protein] reductase (NADH) (n-C8:0) | proton + Nicotinamide adenine dinucleotide - reduced + trans-Oct-2-enoyl-[acyl-carrier protein] → Nicotinamide adenine dinucleotide + Octanoyl-ACP (n-C8:0ACP) | cytosol | 2.3.1.- | - | -
3OAS100: 3-oxoacyl-[acyl-carrier-protein] synthase (n-C10:0) | proton + Malonyl-[acyl-carrier protein] + Octanoyl-ACP (n-C8:0ACP) → acyl carrier protein + carbon dioxide + 3-Oxodecanoyl-[acyl-carrier protein] | cytosol | 2.3.1.86 | g.31991.CDS.92 and g.31991.CDS.11 | -
3OAR100: 3-oxoacyl-[acyl-carrier-protein] reductase (n-C10:0) | proton + 3-Oxodecanoyl-[acyl-carrier protein] + Nicotinamide adenine dinucleotide phosphate - reduced ⇌ (R)-3-Hydroxydecanoyl-[acyl-carrier protein] + Nicotinamide adenine dinucleotide phosphate | cytosol | 1.1.1.100, 2.3.1.-, 2.3.1.85 | g.31991.CDS.173 or g.31991.CDS.320 | -
KAS14: beta-ketoacyl-ACP synthase | proton + Malonyl-[acyl-carrier protein] + Acetyl-ACP → acyl carrier protein + carbon dioxide + Acetoacetyl-ACP | cytosol | 2.3.1.-, 2.3.1.179, 2.3.1.180 | g.31991.CDS.92 and g.31991.CDS.11 | -
3OAR40: 3-oxoacyl-[acyl-carrier-protein] reductase (n-C4:0) | proton + Nicotinamide adenine dinucleotide phosphate - reduced + Acetoacetyl-ACP ⇌ Nicotinamide adenine dinucleotide phosphate + (3R)-3-Hydroxyacyl-[acyl-carrier protein] | cytosol | 1.1.1.100 | g.31991.CDS.320 or g.31991.CDS.173 | -